AGORA2 Helicobacter pylori Hp H 27: Fatty acid oxidation
Organism: Helicobacter pylori Hp H 27
9 reactions and 5 genes.
Reactions are grouped by the subsystem they have in other AGORA2 strains.

- Acetyl-CoA + Butanoyl-CoA ⇌ 3-Oxohexanoyl-CoA + CoA in the cytoplasm. acetyl-CoA C-acyltransferase (butanoyl-CoA) (r) (EC 2.3.1.16), encoded by AYS45_RS06270 or WP_001006838.1 or AYS45_RS06270.
- Acetyl-CoA + Hexanoyl-CoA (n-C6:0CoA) ⇌ 3-Oxooctanoyl-CoA + CoA in the cytoplasm. acetyl-CoA C-acyltransferase (hexanoyl-CoA) (r) (EC 2.3.1.16), encoded by AYS45_RS06270.
- Acetyl-CoA + Octanoyl-CoA (n-C8:0CoA) ⇌ 3-Oxodecanoyl-CoA + CoA in the cytoplasm. acetyl-CoA C-acyltransferase (octanoyl-CoA) (r) (EC 2.3.1.16), encoded by AYS45_RS06270.
- Acetyl-CoA + Decanoyl-CoA (n-C10:0CoA) ⇌ 3-Oxododecanoyl-CoA + CoA in the cytoplasm. acetyl-CoA C-acyltransferase (decanoyl-CoA) (r) (EC 2.3.1.16), encoded by AYS45_RS06270.
- Acetyl-CoA + Dodecanoyl-CoA (n-C12:0CoA) ⇌ 3-Oxotetradecanoyl-CoA + CoA in the cytoplasm. acetyl-CoA C-acyltransferase (dodecanoyl-CoA) (r) (EC 2.3.1.16), encoded by AYS45_RS06270.
- Acetyl-CoA + Tetradecanoyl-CoA (n-C14:0CoA) ⇌ 3-oxopalmitoyl-CoA(4-) + CoA in the cytoplasm. acetyl-CoA C-acyltransferase (tetradecanoyl-CoA) (r) (EC 2.3.1.16), encoded by AYS45_RS06270.
- H2O + O-Acylcarnitine ⇌ R total + L-Carnitine + H+ in the cytoplasm. O-Acylcarnitine acylhydrolase, encoded by WP_000542185.1.
- Dodecanoyl-ACP (n-C12:0ACP) + H2O ⇌ acyl carrier protein + laurate + H+ in the cytoplasm. Fatty-Acyl-Acp Hydrolase (EC 3.1.2.14), no gene assigned.
- acyl carrier protein + Acetyl-CoA ⇌ Acetyl-ACP + CoA in the cytoplasm. Acetyl Coenzyme A Acp Transacylase (EC 2.3.1.38), encoded by AYS45_RS02055 and AYS45_RS05635.

Genes: AYS45_RS06270, WP_001006838.1, WP_000542185.1, AYS45_RS02055, AYS45_RS05635